Biotin metabolism - Clostridium beijerinckii ATCC 35702
KEGG pathway cbz00780
Organism: Clostridium beijerinckii ATCC 35702 (Prokaryotes > Bacteria > Clostridia > Clostridium)
Projected from a reference pathway through KEGG orthologs, so not all of it need apply to this organism.
Class: Metabolism > Metabolism of cofactors and vitamins

[Pimeloyl-ACP biosynthesis, BioC-BioH pathway, malonyl-ACP => pimeloyl-ACP (module M00572, partly present)]
Step 1: Malonyl-[acyl-carrier protein] => Malonyl-[acp] methyl ester. Reaction R09543. No gene is listed for this step.
Step 2: Malonyl-[acp] methyl ester => 3-Ketoglutaryl-[acp] methyl ester. Malonyl-[acp] methyl ester + Malonyl-[acyl-carrier protein] <=> 3-Ketoglutaryl-[acp] methyl ester + CO2 + Acyl-carrier protein (R10115, EC 2.3.1.179). Catalysed by 3-oxoacyl-[acyl-carrier-protein] synthase II: Cbs_1072, Cbs_3989.
Step 3: 3-Ketoglutaryl-[acp] methyl ester => 3-Hydroxyglutaryl-[acp] methyl ester. 3-Ketoglutaryl-[acp] methyl ester + NADPH + H+ <=> 3-Hydroxyglutaryl-[acp] methyl ester + NADP+ (R10116, EC 1.1.1.100). Catalysed by 3-oxoacyl-[acyl-carrier protein] reductase: fabG1 (Cbs_1071), fabG2 (Cbs_2398), Cbs_3904.
Step 4: 3-Hydroxyglutaryl-[acp] methyl ester => Enoylglutaryl-[acp] methyl ester. 3-Hydroxyglutaryl-[acp] methyl ester <=> Enoylglutaryl-[acp] methyl ester + H2O (R10117, EC 4.2.1.59). Catalysed by 3-hydroxyacyl-[acyl-carrier-protein] dehydratase: fabZ (Cbs_1074).
Step 5: Enoylglutaryl-[acp] methyl ester => Glutaryl-[acp] methyl ester. Reaction R10118. No gene is listed for this step.
Step 6: Glutaryl-[acp] methyl ester => 3-Ketopimeloyl-[acp] methyl ester. Glutaryl-[acp] methyl ester + Malonyl-[acyl-carrier protein] <=> 3-Ketopimeloyl-[acp] methyl ester + CO2 + Acyl-carrier protein (R10119, EC 2.3.1.179). Catalysed by 3-oxoacyl-[acyl-carrier-protein] synthase II: Cbs_1072, Cbs_3989.
Step 7: 3-Ketopimeloyl-[acp] methyl ester => 3-Hydroxypimeloyl-[acp] methyl ester. 3-Ketopimeloyl-[acp] methyl ester + NADPH + H+ <=> 3-Hydroxypimeloyl-[acp] methyl ester + NADP+ (R10120, EC 1.1.1.100). Catalysed by 3-oxoacyl-[acyl-carrier protein] reductase: fabG1, fabG2, Cbs_3904.
Step 8: 3-Hydroxypimeloyl-[acp] methyl ester => Enoylpimeloyl-[acp] methyl ester. 3-Hydroxypimeloyl-[acp] methyl ester <=> Enoylpimeloyl-[acp] methyl ester + H2O (R10121, EC 4.2.1.59). Catalysed by 3-hydroxyacyl-[acyl-carrier-protein] dehydratase: fabZ.
Step 9: Enoylpimeloyl-[acp] methyl ester => Pimeloyl-[acyl-carrier protein] methyl ester. Reaction R10122. No gene is listed for this step.
Step 10: Pimeloyl-[acyl-carrier protein] methyl ester => Pimeloyl-[acyl-carrier protein]. Reaction R09725. No gene is listed for this step.

[Further reactions]
Dethiobiotin => Biotin. Dethiobiotin + Sulfur donor + 2 S-Adenosyl-L-methionine + 2 e- + 2 H+ <=> Biotin + 2 L-Methionine + 2 5'-Deoxyadenosine (R01078, EC 2.8.1.6). Catalysed by biotin synthase: Cbs_0301, Cbs_1914.
Biotin => Biotinyl-5'-AMP. ATP + Biotin <=> Diphosphate + Biotinyl-5'-AMP (R01074, EC 6.3.4.15). Catalysed by BirA family transcriptional regulator, biotin operon repressor / biotin---[acetyl-CoA-carboxylase] ligase: Cbs_1015.
Biotinyl-5'-AMP => Holo-[carboxylase]. Biotinyl-5'-AMP + Apo-[carboxylase] <=> AMP + Holo-[carboxylase] (R05145, EC 6.3.4.15). Catalysed by BirA family transcriptional regulator, biotin operon repressor / biotin---[acetyl-CoA-carboxylase] ligase: Cbs_1015.
